Valine, leucine, and isoleucine metabolism in an organism or community that the file does not name
Subsystem of CP045416 (sDiegoMart/coralme), a genome-scale metabolic model of an organism or community that the file does not name. It holds 17 reactions and 12 genes.
The model file names no subsystems; reactions are grouped by the subsystem or pathway that their identifiers have in BiGG, VMH, KEGG or MetaCyc, so a group may be only a fragment of its pathway.

- H2O + (S)-3-Hydroxyisobutyryl-CoA => H+ + CoA + 3-Hydroxy-2-methylpropanoate in the cytosol. 3-hydroxyisobutyryl-CoA hydrolase (EC 3.1.2.4), no gene assigned.
- H+ + 2 Pyruvate => CO2 + (S)-2-Acetolactate in the cytosol. Acetolactate synthase (EC 2.2.1.6), encoded by G_PA14_62150 [FIU84_16685] and G_PA14_62160 [FIU84_16690].
- NADP+ + (R)-2,3-Dihydroxy-3-methylbutanoate <=> H+ + NADPH + (S)-2-Acetolactate in the cytosol. Ketol-acid reductoisomerase (2,3-dihydroxy-3-methylbutanoate) (EC 1.1.1.383, 1.1.1.86), encoded by G_PA14_62130 [FIU84_16680].
- O2 + 2 Isobutyryl-CoA => 2 H2O + 2 2-Methylprop-2-enoyl-CoA in the cytosol. Acyl CoA dehydrogenase  isobutyryl CoA (EC 1.3.99.2), encoded by G_PA14_31540 [FIU84_09340].
- (R)-2,3-Dihydroxy-3-methylbutanoate => H2O + 3-Methyl-2-oxobutanoate in the cytosol. Dihydroxy-acid dehydratase (2,3-dihydroxy-3-methylbutanoate) (EC 4.2.1.9), encoded by G_PA14_04630 [FIU84_20140].
- H2O + 3-Methyl-2-oxobutanoate + Acetyl-CoA => H+ + CoA + 3-Carboxy-3-hydroxy-4-methylpentanoate in the cytosol. 2-isopropylmalate synthase (EC 2.3.3.13), encoded by G_PA14_15030 [FIU84_15535].
- H2O + 2-Isopropylmaleate <=> 3-Carboxy-3-hydroxy-4-methylpentanoate in the cytosol. 2-isopropylmalate hydratase (EC 4.2.1.33, 4.2.1.35), encoded by G_PA14_23750 [FIU84_08560] and G_PA14_23760 [FIU84_08565].
- 2-Oxoglutarate + L-Valine <=> L-Glutamate + 3-Methyl-2-oxobutanoate in the cytosol. Valine transaminase (EC 2.6.1.42, 2.6.1.6), encoded by G_PA14_66260 [FIU84_19290].
- 2-Oxoglutarate + L-Isoleucine <=> L-Glutamate + (S)-3-Methyl-2-oxopentanoate in the cytosol. Isoleucine transaminase (EC 2.6.1.42), encoded by G_PA14_66260 [FIU84_19290].
- L-Glutamate + 4-Methyl-2-oxopentanoate => 2-Oxoglutarate + L-Leucine in the cytosol. Leucine transaminase (irreversible) (EC 2.6.1.42, 2.6.1.6, 2.6.1.67), encoded by G_PA14_66260 [FIU84_19290].
- NAD+ + 3-Carboxy-2-hydroxy-4-methylpentanoate => H+ + NADH + 3-Carboxy-4-methyl-2-oxopentanoate in the cytosol. 3-isopropylmalate dehydrogenase (EC 1.1.1.85), encoded by G_PA14_23790 [FIU84_08570].
- H+ + 3-Carboxy-4-methyl-2-oxopentanoate => CO2 + 4-Methyl-2-oxopentanoate in the cytosol. 2-Oxo-4-methyl-3-carboxypentanoate decarboxylation (EC 1.1.1.85), encoded by G_PA_s0001 [PA_s0001].
- 3-Carboxy-2-hydroxy-4-methylpentanoate <=> H2O + 2-Isopropylmaleate in the cytosol. 3-isopropylmalate dehydratase (EC 4.2.1.33, 4.2.1.35), encoded by G_PA14_23750 [FIU84_08560] and G_PA14_23760 [FIU84_08565].
- L-Threonine => Ammonium + 2-Oxobutanoate in the cytosol. L-threonine deaminase (EC 4.3.1.19), encoded by G_PA14_04320 [FIU84_01995] or G_PA14_04320 [FIU84_01995].
- H+ + Pyruvate + 2-Oxobutanoate => CO2 + (S)-2-Aceto-2-hydroxybutanoate in the cytosol. 2-aceto-2-hydroxybutanoate synthase (EC 2.2.1.6), encoded by G_PA14_62150 [FIU84_16685] and G_PA14_62160 [FIU84_16690].
- H+ + NADPH + (S)-2-Aceto-2-hydroxybutanoate <=> NADP+ + (R)-2,3-Dihydroxy-3-methylpentanoate in the cytosol. Ketol-acid reductoisomerase (2-Acetolactate) (EC 1.1.1.86), encoded by G_PA14_62130 [FIU84_16680].
- (R)-2,3-Dihydroxy-3-methylpentanoate => H2O + (S)-3-Methyl-2-oxopentanoate in the cytosol. Dihydroxy-acid dehydratase (2,3-dihydroxy-3-methylpentanoate) (EC 4.2.1.9, 4.2.1.96), encoded by G_PA14_04630 [FIU84_20140].